iECO103_1326 (pascalaldo/bigg_models_data): Membrane Lipid Metabolism
Organism: an organism or community that the file does not name
52 reactions and 14 genes.

1. acyl-CoA dehydrogenase (butanoyl-CoA) (ACOAD1f), EC 1.3.3.6, 1.3.8.1, 1.3.8.7
   Butanoyl-CoA + Flavin adenine dinucleotide oxidized <=> Crotonoyl-CoA + Flavin adenine dinucleotide reduced  (cytosol)
   Genes: ECO103_0237

2. 3-hydroxyacyl-CoA dehydratase (3-hydroxybutanoyl-CoA) (ECOAH1), EC 4.2.1.150, 4.2.1.17, 4.2.1.55
   (S)-3-Hydroxybutanoyl-CoA <=> Crotonoyl-CoA + H2O  (cytosol)
   Genes: ECO103_4319 or ECO103_2805

3. acyl-CoA dehydrogenase (hexanoyl-CoA) (ACOAD2f), EC 1.3.99.3
   Hexanoyl-CoA (n-C6:0CoA) + Flavin adenine dinucleotide oxidized <=> trans-Hex-2-enoyl-CoA + Flavin adenine dinucleotide reduced  (cytosol)
   Genes: ECO103_0237

4. 3-hydroxyacyl-CoA dehydratase (3-hydroxyhexanoyl-CoA) (ECOAH2), EC 4.2.1.17, 4.2.1.74
   (S)-3-Hydroxyhexanoyl-CoA <=> H2O + trans-Hex-2-enoyl-CoA  (cytosol)
   Genes: ECO103_4319 or ECO103_2805

5. acyl-CoA dehydrogenase (octanoyl-CoA) (ACOAD3f), EC 1.3.3.6, 1.3.8.7, 1.3.8.8
   Flavin adenine dinucleotide oxidized + Octanoyl-CoA (n-C8:0CoA) <=> Flavin adenine dinucleotide reduced + trans-Oct-2-enoyl-CoA  (cytosol)
   Genes: ECO103_0237

6. 3-hydroxyacyl-CoA dehydratase (3-hydroxyoctanoyl-CoA) (ECOAH3), EC 4.2.1.17, 4.2.1.74
   (S)-3-Hydroxyoctanoyl-CoA <=> H2O + trans-Oct-2-enoyl-CoA  (cytosol)
   Genes: ECO103_4319 or ECO103_2805

7. acyl-CoA dehydrogenase (decanoyl-CoA) (ACOAD4f), EC 1.3.99.3
   Decanoyl-CoA (n-C10:0CoA) + Flavin adenine dinucleotide oxidized <=> Flavin adenine dinucleotide reduced + trans-Dec-2-enoyl-CoA  (cytosol)
   Genes: ECO103_0237

8. 3-hydroxyacyl-CoA dehydratase (3-hydroxydecanoyl-CoA) (ECOAH4), EC 4.2.1.17, 4.2.1.74
   (S)-3-Hydroxydecanoyl-CoA <=> H2O + trans-Dec-2-enoyl-CoA  (cytosol)
   Genes: ECO103_4319 or ECO103_2805

9. acyl-CoA dehydrogenase (dodecanoyl-CoA) (ACOAD5f), EC 1.3.3.6, 1.3.8.7, 1.3.8.8
   Flavin adenine dinucleotide oxidized + Dodecanoyl-CoA (n-C12:0CoA) <=> Flavin adenine dinucleotide reduced + trans-Dodec-2-enoyl-CoA  (cytosol)
   Genes: ECO103_0237

10. 3-hydroxyacyl-CoA dehydratase (3-hydroxydodecanoyl-CoA) (ECOAH5), EC 4.2.1.17, 4.2.1.74
   (S)-3-Hydroxydodecanoyl-CoA <=> H2O + trans-Dodec-2-enoyl-CoA  (cytosol)
   Genes: ECO103_4319 or ECO103_2805

11. acyl-CoA dehydrogenase (tetradecanoyl-CoA) (ACOAD6f), EC 1.3.3.6, 1.3.8.7, 1.3.8.8
   Flavin adenine dinucleotide oxidized + Tetradecanoyl-CoA (n-C14:0CoA) <=> Flavin adenine dinucleotide reduced + trans-Tetradec-2-enoyl-CoA  (cytosol)
   Genes: ECO103_0237

12. 3-cis-2-trans-enoyl-CoA isomerase (CTECOAI6), EC 5.3.3.8
   Tetradecenoyl-CoA (n-C14:1CoA) <=> trans-Tetradec-2-enoyl-CoA  (cytosol)
   Genes: ECO103_4319

13. 3-hydroxyacyl-CoA dehydratase (3-hydroxytetradecanoyl-CoA) (ECOAH6), EC 4.2.1.17, 4.2.1.74
   (S)-3-Hydroxytetradecanoyl-CoA <=> H2O + trans-Tetradec-2-enoyl-CoA  (cytosol)
   Genes: ECO103_4319 or ECO103_2805

14. acyl-CoA dehydrogenase (octadecanoyl-CoA) (ACOAD8f)
   Stearoyl-CoA (n-C18:0CoA) + Flavin adenine dinucleotide oxidized <=> trans-Octadec-2-enoyl-CoA + Flavin adenine dinucleotide reduced  (cytosol)
   Genes: ECO103_0237

15. 3-cis-2-trans-enoyl-CoA isomerase (CTECOAI8), EC 5.3.3.8
   Octadecenoyl-CoA (n-C18:1CoA) <=> trans-Octadec-2-enoyl-CoA  (cytosol)
   Genes: ECO103_4319

16. 3-hydroxyacyl-CoA dehydratase (3-hydroxyoctadecanoyl-CoA) (ECOAH8), EC 4.2.1.134, 4.2.1.17
   (S)-3-Hydroxyoctadecanoyl-CoA <=> trans-Octadec-2-enoyl-CoA + H2O  (cytosol)
   Genes: ECO103_4319 or ECO103_2805

17. 3-cis-2-trans-enoyl-CoA isomerase (CTECOAI7), EC 5.3.3.8
   Hexadecenoyl-CoA (n-C16:1CoA) <=> trans-Hexadec-2-enoyl-CoA  (cytosol)
   Genes: ECO103_4319

18. acyl-CoA dehydrogenase (hexadecanoyl-CoA) (ACOAD7f), EC 1.3.3.6, 1.3.8.7, 1.3.8.8
   Flavin adenine dinucleotide oxidized + Palmitoyl-CoA (n-C16:0CoA) <=> Flavin adenine dinucleotide reduced + trans-Hexadec-2-enoyl-CoA  (cytosol)
   Genes: ECO103_0237

19. 3-hydroxyacyl-CoA dehydratase (3-hydroxyhexadecanoyl-CoA) (ECOAH7), EC 4.2.1.17, 4.2.1.74
   (S)-3-Hydroxyhexadecanoyl-CoA <=> trans-Hexadec-2-enoyl-CoA + H2O  (cytosol)
   Genes: ECO103_4319 or ECO103_2805

20. Octadecenoyl coa cis trans isomerization (ODECOAI)
   Octadecenoyl-CoA (n-C18:1CoA) => trans-Octadec-2-enoyl-CoA  (cytosol)
   Genes: ECO103_4319

21. hexadecenoyl coa cis trans isomerization (HDCOAI)
   Hexadecenoyl-CoA (n-C16:1CoA) => trans-Hexadec-2-enoyl-CoA  (cytosol)
   Genes: ECO103_4319

22. tetradecenoyl coa cis trans isomerization (TDECOAI)
   Tetradecenoyl-CoA (n-C14:1CoA) => trans-Tetradec-2-enoyl-CoA  (cytosol)
   Genes: ECO103_4319

23. acetyl-CoA C-acetyltransferase (ACACT1r), EC 2.3.1.9
   2 Acetyl-CoA <=> Coenzyme A + Acetoacetyl-CoA  (cytosol)
   Genes: ECO103_2806 or ECO103_4320

24. 3-hydroxyacyl-CoA dehydrogenase (acetoacetyl-CoA) (HACD1), EC 1.1.1.35
   Nicotinamide adenine dinucleotide - reduced + H+ + Acetoacetyl-CoA <=> Nicotinamide adenine dinucleotide + (S)-3-Hydroxybutanoyl-CoA  (cytosol)
   Genes: ECO103_4319 or ECO103_2805

25. 3 hydroxyacyl CoA dehydrogenase acetoacetyl CoA (HACD1i), EC 1.1.1.35
   Nicotinamide adenine dinucleotide + (S)-3-Hydroxybutanoyl-CoA => Nicotinamide adenine dinucleotide - reduced + H+ + Acetoacetyl-CoA  (cytosol)
   Genes: ECO103_4319 or ECO103_2805

26. acetyl-CoA C-acyltransferase (butanoyl-CoA) (r) (ACACT2r), EC 2.3.1.16, 2.3.1.9
   Butanoyl-CoA + Acetyl-CoA <=> 3-Oxohexanoyl-CoA + Coenzyme A  (cytosol)
   Genes: ECO103_2806 or ECO103_4320

27. 3-hydroxyacyl-CoA dehydrogenase (3-oxohexanoyl-CoA) (HACD2), EC 1.1.1.211, 1.1.1.35
   Nicotinamide adenine dinucleotide - reduced + H+ + 3-Oxohexanoyl-CoA <=> Nicotinamide adenine dinucleotide + (S)-3-Hydroxyhexanoyl-CoA  (cytosol)
   Genes: ECO103_4319 or ECO103_2805

28. 3 hydroxyacyl CoA dehydrogenase 3 oxohexanoyl CoA (HACD2i), EC 1.1.1.211, 1.1.1.35
   Nicotinamide adenine dinucleotide + (S)-3-Hydroxyhexanoyl-CoA => Nicotinamide adenine dinucleotide - reduced + H+ + 3-Oxohexanoyl-CoA  (cytosol)
   Genes: ECO103_4319 or ECO103_2805

29. acetyl-CoA C-acyltransferase (hexanoyl-CoA) (r) (ACACT3r), EC 2.3.1.9
   Hexanoyl-CoA (n-C6:0CoA) + Acetyl-CoA <=> Coenzyme A + 3-Oxooctanoyl-CoA  (cytosol)
   Genes: ECO103_2806 or ECO103_4320

30. 3-hydroxyacyl-CoA dehydrogenase (3-oxooctanoyl-CoA) (HACD3), EC 1.1.1.211, 1.1.1.35
   Nicotinamide adenine dinucleotide - reduced + 3-Oxooctanoyl-CoA + H+ <=> Nicotinamide adenine dinucleotide + (S)-3-Hydroxyoctanoyl-CoA  (cytosol)
   Genes: ECO103_4319 or ECO103_2805

31. 3 hydroxyacyl CoA dehydrogenase 3 oxooctanoyl CoA (HACD3i), EC 1.1.1.211, 1.1.1.35
   Nicotinamide adenine dinucleotide + (S)-3-Hydroxyoctanoyl-CoA => Nicotinamide adenine dinucleotide - reduced + 3-Oxooctanoyl-CoA + H+  (cytosol)
   Genes: ECO103_2805 or ECO103_4319

32. acetyl-CoA C-acyltransferase (octanoyl-CoA) (r) (ACACT4r), EC 2.3.1.16, 2.3.1.9
   Acetyl-CoA + Octanoyl-CoA (n-C8:0CoA) <=> Coenzyme A + 3-Oxodecanoyl-CoA  (cytosol)
   Genes: ECO103_2806 or ECO103_4320

33. 3-hydroxyacyl-CoA dehydrogenase (3-oxodecanoyl-CoA) (HACD4), EC 1.1.1.211, 1.1.1.35
   Nicotinamide adenine dinucleotide - reduced + H+ + 3-Oxodecanoyl-CoA <=> Nicotinamide adenine dinucleotide + (S)-3-Hydroxydecanoyl-CoA  (cytosol)
   Genes: ECO103_4319 or ECO103_2805

34. 3 hydroxyacyl CoA dehydrogenase 3 oxodecanoyl CoA (HACD4i), EC 1.1.1.211, 1.1.1.35
   Nicotinamide adenine dinucleotide + (S)-3-Hydroxydecanoyl-CoA => Nicotinamide adenine dinucleotide - reduced + H+ + 3-Oxodecanoyl-CoA  (cytosol)
   Genes: ECO103_4319 or ECO103_2805

35. acetyl-CoA C-acyltransferase (decanoyl-CoA) (r) (ACACT5r), EC 2.3.1.9
   Decanoyl-CoA (n-C10:0CoA) + Acetyl-CoA <=> Coenzyme A + 3-Oxododecanoyl-CoA  (cytosol)
   Genes: ECO103_2806 or ECO103_4320

36. 3-hydroxyacyl-CoA dehydrogenase (3-oxododecanoyl-CoA) (HACD5), EC 1.1.1.211, 1.1.1.35
   Nicotinamide adenine dinucleotide - reduced + H+ + 3-Oxododecanoyl-CoA <=> Nicotinamide adenine dinucleotide + (S)-3-Hydroxydodecanoyl-CoA  (cytosol)
   Genes: ECO103_4319 or ECO103_2805

37. 3 hydroxyacyl CoA dehydrogenase 3 oxododecanoyl CoA (HACD5i), EC 1.1.1.211, 1.1.1.35
   Nicotinamide adenine dinucleotide + (S)-3-Hydroxydodecanoyl-CoA => Nicotinamide adenine dinucleotide - reduced + H+ + 3-Oxododecanoyl-CoA  (cytosol)
   Genes: ECO103_4319 or ECO103_2805

38. acetyl-CoA C-acyltransferase (dodecanoyl-CoA) (r) (ACACT6r), EC 2.3.1.16, 2.3.1.9
   Acetyl-CoA + Dodecanoyl-CoA (n-C12:0CoA) <=> Coenzyme A + 3-Oxotetradecanoyl-CoA  (cytosol)
   Genes: ECO103_2806 or ECO103_4320

39. 3-hydroxyacyl-CoA dehydrogenase (3-oxotetradecanoyl-CoA) (HACD6), EC 1.1.1.211, 1.1.1.35
   Nicotinamide adenine dinucleotide - reduced + H+ + 3-Oxotetradecanoyl-CoA <=> Nicotinamide adenine dinucleotide + (S)-3-Hydroxytetradecanoyl-CoA  (cytosol)
   Genes: ECO103_4319 or ECO103_2805

40. 3 hydroxyacyl CoA dehydrogenase 3 oxotetradecanoyl CoA (HACD6i), EC 1.1.1.211, 1.1.1.35
   Nicotinamide adenine dinucleotide + (S)-3-Hydroxytetradecanoyl-CoA => Nicotinamide adenine dinucleotide - reduced + H+ + 3-Oxotetradecanoyl-CoA  (cytosol)
   Genes: ECO103_4319 or ECO103_2805

41. acetyl-CoA C-acyltransferase (tetradecanoyl-CoA) (r) (ACACT7r), EC 2.3.1.155, 2.3.1.16, 2.3.1.9
   Acetyl-CoA + Tetradecanoyl-CoA (n-C14:0CoA) <=> Coenzyme A + 3-Oxohexadecanoyl-CoA  (cytosol)
   Genes: ECO103_2806 or ECO103_4320

42. 3-hydroxyacyl-CoA dehydrogenase (3-oxohexadecanoyl-CoA) (HACD7), EC 1.1.1.211, 1.1.1.35
   Nicotinamide adenine dinucleotide - reduced + H+ + 3-Oxohexadecanoyl-CoA <=> Nicotinamide adenine dinucleotide + (S)-3-Hydroxyhexadecanoyl-CoA  (cytosol)
   Genes: ECO103_4319 or ECO103_2805

43. 3 hydroxyacyl CoA dehydrogenase 3 oxohexadecanoyl CoA (HACD7i), EC 1.1.1.211, 1.1.1.35
   Nicotinamide adenine dinucleotide + (S)-3-Hydroxyhexadecanoyl-CoA => Nicotinamide adenine dinucleotide - reduced + H+ + 3-Oxohexadecanoyl-CoA  (cytosol)
   Genes: ECO103_4319 or ECO103_2805

44. acetyl-CoA acyltransferase (hexadecanoyl-CoA), (r) (ACACT8r)
   3-Oxooctadecanoyl-CoA + Coenzyme A <=> Acetyl-CoA + Palmitoyl-CoA (n-C16:0CoA)  (cytosol)
   Genes: ECO103_2806 or ECO103_4320

45. acetyl-CoA carboxylase (ACCOAC), EC 6.4.1.2
   ATP + Acetyl-CoA + Bicarbonate => Phosphate + Malonyl-CoA + ADP + H+  (cytosol)
   Genes: ECO103_0183 and ECO103_2780 and ECO103_3994 and ECO103_3995

46. Malonyl-CoA-ACP transacylase (MCOATA), EC 2.3.1.-, 2.3.1.0, 2.3.1.39
   Malonyl-CoA + acyl carrier protein <=> Malonyl-[acyl-carrier protein] + Coenzyme A  (cytosol)
   Genes: ECO103_1139 and ECO103_1137

47. beta-ketoacyl-ACP synthase (KAS14), EC 2.3.1.-, 2.3.1.179, 2.3.1.180
   H+ + Malonyl-[acyl-carrier protein] + Acetyl-ACP => acyl carrier protein + CO2 + Acetoacetyl-ACP  (cytosol)
   Genes: ECO103_2787 or ECO103_1140

48. Acetyl-CoA ACP transacylase (ACOATA), EC 2.3.1.-, 2.3.1.179, 2.3.1.180
   acyl carrier protein + Acetyl-CoA <=> Acetyl-ACP + Coenzyme A  (cytosol)
   Genes: ECO103_1139 and ECO103_1136

49. beta-ketoacyl-ACP synthase (2) (KAS15), EC 2.3.1.180
   H+ + Acetyl-CoA + Malonyl-[acyl-carrier protein] => Coenzyme A + CO2 + Acetoacetyl-ACP  (cytosol)
   Genes: ECO103_1136

50. Malonyl-ACP decarboxylase (MACPD), EC 2.3.1, 4.1.1.87
   H+ + Malonyl-[acyl-carrier protein] => Acetyl-ACP + CO2  (cytosol)
   Genes: ECO103_2787

51. 3-hydroxyacyl-CoA dehydrogenase (3-oxooctadecanoyl-CoA), peroxisomal (HACD8), EC 1.1.1.35
   Nicotinamide adenine dinucleotide - reduced + 3-Oxooctadecanoyl-CoA + H+ <=> Nicotinamide adenine dinucleotide + (S)-3-Hydroxyoctadecanoyl-CoA  (cytosol)
   Genes: ECO103_4319 or ECO103_2805

52. 3 hydroxyacyl CoA dehydrogenase 3 oxooctadecanoyl CoA (HACD8i), EC 1.1.1.35
   (S)-3-Hydroxyoctadecanoyl-CoA + Nicotinamide adenine dinucleotide => Nicotinamide adenine dinucleotide - reduced + H+ + 3-Oxooctadecanoyl-CoA  (cytosol)
   Genes: ECO103_4319 or ECO103_2805

Genes: ECO103_2806, ECO103_4320, ECO103_0183, ECO103_2780, ECO103_3994, ECO103_3995, ECO103_0237, ECO103_1139, ECO103_1136, ECO103_4319, ECO103_2805, ECO103_2787, ECO103_1140, ECO103_1137